One subsystem of EMBL GEMs Lactobacillus coleohominis 101 4 CHN, a genome-scale metabolic model of Lactobacillus coleohominis 101 4 CHN: 4 reactions and 1 gene.
The model file names no subsystems; reactions are grouped by the subsystem or pathway that their identifiers have in BiGG, VMH, KEGG or MetaCyc, so a group may be only a fragment of its pathway.

1. Acetyl-CoA C-acetyltransferase, EC 2.3.1.9
   2 Acetyl-CoA ⇌ Acetoacetyl-CoA + CoA  (cytosol)
   Genes: WP_006915985.1

2. Acetyl-CoA C-acyltransferase (butanoyl-CoA) (r), EC 2.3.1.9
   Acetyl-CoA + Butanoyl-CoA ⇌ 3-Oxohexanoyl-CoA + CoA  (cytosol)
   Genes: WP_006915985.1

3. Acetyl-CoA carboxylase, EC 6.4.1.2
   Acetyl-CoA + ATP + Bicarbonate → ADP + H+ + Malonyl-CoA + Phosphate  (cytosol)

4. Malonyl-CoA-ACP transacylase, EC 2.3.1.86
   Acyl carrier protein + Malonyl-CoA ⇌ CoA + Malonyl-[acyl-carrier protein]  (cytosol)

Subsystem: Membrane Lipid Metabolism